One subsystem of AGORA2 Escherichia coli E24377A, a genome-scale metabolic model of Escherichia coli E24377A, version 2.01: 15 reactions and 29 genes.

reaction | equation | compartment | EC | gene rule | PMID
ADP:alpha-D-aldose-1-phosphate adenylyltransferase | ADP + beta-L-Aldose 1-phosphate ⇌ ADP-aldose + hydrogenphosphate | cytosol | - | WP_001090383.1 | -
Amide hydrolase | Amide + Water ⇌ R total + Ammonium | cytosol | - | ECE24377A_RS23950 or WP_012139706.1 | -
cyclic 2,3-diphosphoglycerate synthase | 2,3-bisphosphonato-D-glycerate(5-) + ATP + proton ⇌ ADP + Cyclic 2,3-bisphospho-D-glycerate + hydrogenphosphate | cytosol | - | WP_001219242.1 or ECE24377A_RS16885 | -
D-Glyceraldehyde 3-phosphate phosphatase | L-arginine + Glyceraldehyde 3-phosphate ⇌ proton + L-N2-(2-Carboxyethyl)arginine + hydrogenphosphate | cytosol | - | ECE24377A_RS19925 or WP_000357259.1 | -
Carboxylic Acid Dissociation | Carbon dioxide + Water ⇌ proton + Bicarbonate | cytosol | 4.2.1.1 | ECE24377A_RS03390 or WP_000658652.1 or WP_000651599.1 or ECE24377A_RS02275 | -
Peptidylproline Cis-Trans-Isomerase | Peptidylproline-(Omega=0) ⇌ Peptidylproline-(Omega=180) | cytosol | 5.2.1.8 | WP_000861334.1 or WP_000969370.1 | -
Aminoacyl-tRNA Aminoacylhydrolase | N-Substituted-Aminoacyl-tRNA + Water → N-Substituted-Amino-Acid + tRNA | cytosol | 3.1.1.29 | ECE24377A_RS23195 | -
S-Adenosyl-L-Methionine:2- (3-Carboxy-3-Aminopropyl)-L-Histidine Methyltransferase | Peptide-2-[3-Carboxy-3-(Methylammonio)Propyl]-L-Histidine + S-Adenosyl-L-homocysteine + proton ⇌ Peptide-2-(3-Carboxy-3-Aminopropyl)-L-Histidine + S-Adenosyl-L-methionine | cytosol | 2.1.1.98 | WP_000068701.1 | -
alcohol:NAD+ oxidoreductase | 2-Hydroxymethylnaphthalene + Nicotinamide adenine dinucleotide ⇌ 2-Naphthaldehyde + proton + Nicotinamide adenine dinucleotide - reduced | cytosol | - | ECE24377A_RS09875 or ECE24377A_RS03325 or WP_001594701.1 or ECE24377A_RS25575 or ECE24377A_RS08490 or WP_001443420.1 or ECE24377A_RS21940 | -
alcohol:NAD+ oxidoreductase | 1-Hydroxymethylnaphthalene + Nicotinamide adenine dinucleotide ⇌ 1-Naphthaldehyde + proton + Nicotinamide adenine dinucleotide - reduced | cytosol | - | ECE24377A_RS21940 or WP_001443420.1 or ECE24377A_RS25575 or ECE24377A_RS08490 or ECE24377A_RS09875 or WP_001594701.1 or ECE24377A_RS03325 | -
NAD+:peptide-diphthamide N-(ADP-D-ribosyl)transferase | Nicotinamide adenine dinucleotide + Peptide diphthamide ⇌ proton + Nicotinamide + Peptide N-(ADP-D-ribosyl)diphthamide | cytosol | - | WP_000477811.1 or ECE24377A_RS26310 | -
primary_alcohol:NAD+ oxidoreductase | Primary alcohol + Nicotinamide adenine dinucleotide ⇌ Aldehyde + proton + Nicotinamide adenine dinucleotide - reduced | cytosol | - | ECE24377A_RS08490 or ECE24377A_RS25575 or ECE24377A_RS09875 or WP_001594701.1 or ECE24377A_RS03325 or ECE24377A_RS21940 or WP_001443420.1 | -
[Acetyl-CoA carboxylase] phosphate phosphohydrolase | [Acetyl-CoA carboxylase] phosphate + Water ⇌ [Acetyl-CoA carboxylase] + proton + hydrogenphosphate | cytosol | - | WP_000482901.1 or WP_000057871.1 | -
Peroxidase (Multiple Substrates) | Hydrogen peroxide + methanol → formaldehyde + 2 Water | cytosol | 1.11.1.21, 1.11.1.6, 1.11.1.7 | (ECE24377A_RS23875 or ECE24377A_RS11305) or (ECE24377A_RS23875 or WP_001199180.1) | -
Secondary_alcohol:NAD+ oxidoreductase | Secondary alcohol + Nicotinamide adenine dinucleotide ⇌ proton + Ketone + Nicotinamide adenine dinucleotide - reduced | cytosol | - | ECE24377A_RS25575 or ECE24377A_RS08490 or ECE24377A_RS03325 or WP_001594701.1 or ECE24377A_RS09875 or ECE24377A_RS21940 or WP_001443420.1 | -

Subsystem: Miscellaneous